One subsystem of Oribacterium_sp._P6A1_[OrispP6A1_FD]-draft (thh32/MiMiC2), a genome-scale metabolic model of Oribacterium sp. P6A1: 3 reactions and 2 genes.

1. O-acetyl-L-homoserine:methanethiol 3-amino-3-carboxypropyltransferase, EC 2.5.1.49
   MTTL + O-Acetyl-L-homoserine ⇌ H+ + Acetate + L-Methionine  (cytosol)
   Genes: scaffold00001_21183_19894 or scaffold00010_40759_39485
   KEGG R00651; MetaNetX MNXR95634

2. O-acetyl-L-homoserine:hydrogen sulfide S-(3-amino-3-carboxypropyl)transferase, EC 2.5.1.49
   O-Acetyl-L-homoserine + H2S → Acetate + Homocysteine  (cytosol)
   Genes: scaffold00001_21183_19894 or scaffold00010_40759_39485
   KEGG R01287; MetaNetX MNXR95631

3. O3-acetyl-L-serine:thiosulfate 2-amino-2-carboxyethyltransferase (reducing, L-cysteine-forming), EC 2.5.1.49
   O-Acetyl-L-serine + H2S2O3 + trdrd → H+ + Acetate + L-Cysteine + Sulfite + trdox  (cytosol)
   Genes: scaffold00001_21183_19894 or scaffold00010_40759_39485
   KEGG R04859; MetaNetX MNXR95636

Subsystem: L-homocysteine biosynthesis